blankName (saracardoso/Metabolic_Models): Protein modification
Organism: Homo sapiens
8 reactions and 205 genes.

1. MAR07624, EC 3.2.2.19
   [protein]-omega-N-(ADP-D-ribosyl)-L-arginine + H2O → [protein]-L-arginine + ADP-ribose  (cytosol)
   Genes: ADPRH

2. MAR07622, EC 3.5.3.15
   [protein]-L-arginine + H2O → [protein]-L-citrulline + NH4+  (cytosol)
   Genes: PADI2 or PADI3 or PADI1 or PADI4 or PADI6 Closed in the default model.

3. MAR09735
   [protein]-L-citrulline + H2O → [protein] + citrulline  (cytosol) Closed in the default model.

4. MAR07282
   [protein] + asparagine → [protein]-L-asparagine + H2O  (cytosol) Closed in the default model.

5. MAR07621
   [protein] + arginine → [protein]-L-arginine + H2O  (cytosol)

6. MAR07626, EC 3.2.2.19
   H2O + N(omega)-(ADP-D-ribosyl)-L-arginine → ADP-ribose + arginine  (cytosol)
   Genes: ADPRH

7. MAR07617, EC 2.7.10.1, 2.7.10.2, 2.7.12.1, 2.7.12.2
   [protein]-L-tyrosine + ATP → [protein]-tyrosine-phosphate + ADP + H+  (cytosol)
   Genes: (ERBB2 and EGFR) or (MAP2K2 and MAP2K1) or (PTK2B and EPHA1 and LCK) or (FLT4 and KDR) or FGR or MATK or DYRK4 or BTK or FYN or CLK1 or INSRR or MUSK or MAP2K3 or EPHA3 or ROS1 or STYK1 or TNK2 or LTK or ERBB3 or MAP2K4 or TIE1 or FGFR2 or FGFR3 or TESK2 or EPHA8 or TXK or MAP2K7 or FGFR1 or EPHA6 or TYRO3 or JAK2 or ABL1 or PTK6 or HCK or BMX or FLT1 or CSK or DYRK1B or TYK2 or JAK3 or MET or EPHB6 or TESK1 or MAP2K6 or FRK or PTK7 or TTK or CLK4 or ITK or PDGFRB or ZAP70 or EPHA4 or TEK or FLT3 or SRMS or DYRK2 or EPHB2 or PDGFRA or EPHA7 or TEC or BLK or MAP2K5 or IGF1R or NTRK3 or LMTK3 or EPHA2 or ABL2 or DYRK3 or EPHA5 or NTRK2 or FER or MERTK or EPHB1 or KIT or DYRK1A or FGFR4 or JAK1 or DDR2 or RYK or MST1R or LMTK2 or SYK or RET or AXL or SPRYD3 or PBK or ROR2 or PTK2 or ALK or INSR or PEAK1 or TNK1 or YES1 or CLK2 or ERBB4 or CLK3 or FES or CSF1R or EPHB3 or EPHA10 or ROR1 or EPHB4 or SRC or NTRK1 or DDR1 or INSL3 or LYN or PRAG1 Closed in the default model.

8. MAR07618, EC 3.1.3.48
   [protein]-tyrosine-phosphate + H2O → [protein]-L-tyrosine + Pi  (cytosol)
   Genes: PTPRN or PTPRU or EYA2 or PTPN3 or PTPN21 or PTPN18 or PTPN23 or CDC14A or DUSP13B or PTPRH or PTPRC or CDC14B or DUSP12 or SSH1 or PTPN4 or MTMR3 or CDKN3 or CDC25B or EYA1 or PTPRS or PTPRZ1 or DUSP3 or PTPMT1 or PTPN5 or DUSP16 or PTPN6 or PTP4A1 or EYA4 or EPM2A or DUSP22 or DNAJC6 or DUSP1 or DUSP4 or PTPRB or PTPN12 or STYXL1 or DUSP9 or PTPRE or PTPRA or DUSP26 or PTPN22 or DUSP5 or DUSP6 or SSH2 or PTPRF or DUSP10 or ACP1 or PTPN7 or DUSP11 or PTPRG or PTPRJ or DUSP15 or PTPRO or PTPN14 or PTPRK or PTPRR or PTPRD or PTPRN2 or DUSP2 or PTPDC1 or EYA3 or CDC25C or DUSP23 or DUSP19 or PTPN13 or CDC25A or DUSP7 or DUSP18 or PTPN9 or FRMPD2 or SSH3 or PTPRM or PTPN2 or PTPN11 or PTP4A2 or PTP4A3 or DUSP8 or DUSP28 or DUSP29 or DUSP21 or PTPRT or PTPN1 or STYXL2 or CHMP4A or TPTE or DUSP14 Closed in the default model.